Roseobacter-litoralis-strain-B14 (27410/27410-2020-group-project-group11_-roseobacter): Glycerophospholipid metabolism
Organism: Roseobacter litoralis
135 reactions and 18 genes.
The model file names no subsystems; reactions are grouped by the subsystem or pathway that their identifiers have in BiGG, VMH, KEGG or MetaCyc, so a group may be only a fragment of its pathway.

1. Acyl-(acyl carrier protein):phosphate acyltransferase (C12:0)
   Dodecanoyl-ACP (n-C12:0ACP) + H+ + Phosphate => Acyl carrier protein + Dodecanoly-phosphate (n-C12:0)  (cytosol)
   Genes: WP_187429214.1 or WP_187431691.1 or (WP_187429214.1 and WP_187431691.1)

2. Acyl-phosphate:glycerol-3-phosphate acyltransferase (C12:0)
   Dodecanoly-phosphate (n-C12:0) + Glycerol 3-phosphate => 1-dodecanoyl-sn-glycerol 3-phosphate + H+ + Phosphate  (cytosol)
   Genes: WP_187431330.1

3. 1-tetradecanoyl-sn-glycerol 3-phosphate O-acyltransferase (n-C12:0), EC 2.3.1.51
   1-dodecanoyl-sn-glycerol 3-phosphate + Dodecanoyl-ACP (n-C12:0ACP) => Acyl carrier protein + 1,2-didodecanoyl-sn-glycerol 3-phosphate  (cytosol)
   Genes: WP_187430760.1 or WP_187430902.1

4. CDP-diacylglycerol synthetase (n-C12:0), EC 2.7.7.41
   CTP + H+ + 1,2-didodecanoyl-sn-glycerol 3-phosphate => CDP-1,2-didodecanoylglycerol + Diphosphate  (cytosol)
   Genes: WP_187430057.1

5. Phosphatidylglycerol synthase (n-C12:0), EC 2.7.8.5
   CDP-1,2-didodecanoylglycerol + Glycerol 3-phosphate => CMP + H+ + Phosphatidylglycerophosphate (didodecanoyl, n-C12:0)  (cytosol)
   Genes: WP_187431069.1

6. Phosphatidylglycerol phosphate phosphatase (n-C14:0), EC 3.1.3.27
   H2O + Phosphatidylglycerophosphate (didodecanoyl, n-C12:0) => Phosphatidylglycerol (didodecanoyl, n-C12:0) + Phosphate  (cytosol)
   Genes: WP_187431875.1

7. Phosphatidylserine syntase (n-C12:0), EC 2.7.8.8
   CDP-1,2-didodecanoylglycerol + L-Serine => CMP + H+ + Phosphatidylserine (didodecanoyl, n-C12:0)  (cytosol)

8. Phosphatidylserine decarboxylase (n-C12:0), EC 4.1.1.65
   H+ + Phosphatidylserine (didodecanoyl, n-C12:0) => CO2 + Phosphatidylethanolamine (didodecanoyl, n-C12:0)  (cytosol)

9. Acyl-(acyl carrier protein):phosphate acyltransferase (C14:0)
   H+ + Myristoyl-ACP (n-C14:0ACP) + Phosphate => Acyl carrier protein + Tetradecanoyl-phosphate (n-C14:0)  (cytosol)
   Genes: WP_187429214.1 or WP_187431691.1 or (WP_187429214.1 and WP_187431691.1)

10. Acyl-phosphate:glycerol-3-phosphate acyltransferase (C14:0)
   Glycerol 3-phosphate + Tetradecanoyl-phosphate (n-C14:0) => 1-tetradecanoyl-sn-glycerol 3-phosphate + H+ + Phosphate  (cytosol)
   Genes: WP_187431330.1

11. 1-tetradecanoyl-sn-glycerol 3-phosphate O-acyltransferase (n-C14:0), EC 2.3.1.51
   1-tetradecanoyl-sn-glycerol 3-phosphate + Myristoyl-ACP (n-C14:0ACP) => Acyl carrier protein + 1,2-ditetradecanoyl-sn-glycerol 3-phosphate  (cytosol)
   Genes: WP_187430760.1 or WP_187430902.1

12. CDP-diacylglycerol synthetase (n-C14:0), EC 2.7.7.41
   CTP + H+ + 1,2-ditetradecanoyl-sn-glycerol 3-phosphate => CDP-1,2-ditetradecanoylglycerol + Diphosphate  (cytosol)
   Genes: WP_187430057.1

13. Phosphatidylglycerol synthase (n-C14:0)
   CDP-1,2-ditetradecanoylglycerol + Glycerol 3-phosphate => CMP + H+ + Phosphatidylglycerophosphate (ditetradecanoyl, n-C14:0)  (cytosol)
   Genes: WP_187431069.1

14. Phosphatidylglycerol phosphate phosphatase (n-C14:0)
   H2O + Phosphatidylglycerophosphate (ditetradecanoyl, n-C14:0) => Phosphatidylglycerol (ditetradecanoyl, n-C14:0) + Phosphate  (cytosol)
   Genes: WP_187431875.1

15. Phosphatidylserine syntase (n-C14:0)
   CDP-1,2-ditetradecanoylglycerol + L-Serine => CMP + H+ + Phosphatidylserine (ditetradecanoyl, n-C14:0)  (cytosol)

16. Phosphatidylserine decarboxylase (n-C14:0)
   H+ + Phosphatidylserine (ditetradecanoyl, n-C14:0) => CO2 + Phosphatidylethanolamine (ditetradecanoyl, n-C14:0)  (cytosol)

17. Acyl-(acyl carrier protein):phosphate acyltransferase (C14:1)
   H+ + Phosphate + Cis-tetradec-7-enoyl-[acyl-carrier protein] (n-C14:1) => Acyl carrier protein + Tetradecanoyl-phosphate (n-C14:1)  (cytosol)
   Genes: WP_187429214.1 or WP_187431691.1 or (WP_187429214.1 and WP_187431691.1)

18. Acyl-phosphate:glycerol-3-phosphate acyltransferase (C14:1)
   Glycerol 3-phosphate + Tetradecanoyl-phosphate (n-C14:1) => 1-tetradec-7-enoyl-sn-glycerol 3-phosphate + H+ + Phosphate  (cytosol)
   Genes: WP_187431330.1

19. 1-tetradec-7-enoyl-sn-glycerol 3-phosphate O-acyltransferase (n-C14:1), EC 2.3.1.51
   1-tetradec-7-enoyl-sn-glycerol 3-phosphate + Cis-tetradec-7-enoyl-[acyl-carrier protein] (n-C14:1) => Acyl carrier protein + 1,2-ditetradec-7-enoyl-sn-glycerol 3-phosphate  (cytosol)
   Genes: WP_187430902.1

20. CDP-diacylglycerol synthetase (n-C14:1), EC 2.7.7.41
   CTP + H+ + 1,2-ditetradec-7-enoyl-sn-glycerol 3-phosphate => CDP-1,2-ditetradec-7-enoylglycerol + Diphosphate  (cytosol)
   Genes: WP_187430057.1

21. Phosphatidylglycerol synthase (n-C14:1)
   CDP-1,2-ditetradec-7-enoylglycerol + Glycerol 3-phosphate => CMP + H+ + Phosphatidylglycerophosphate (ditetradec-7-enoyl, n-C14:1)  (cytosol)
   Genes: WP_187431069.1

22. Phosphatidylglycerol phosphate phosphatase (n-C14:1)
   H2O + Phosphatidylglycerophosphate (ditetradec-7-enoyl, n-C14:1) => Phosphatidylglycerol (ditetradec-7-enoyl, n-C14:1) + Phosphate  (cytosol)
   Genes: WP_187431875.1

23. Phosphatidylserine syntase (n-C14:1)
   CDP-1,2-ditetradec-7-enoylglycerol + L-Serine => CMP + H+ + Phosphatidylserine (ditetradec-7-enoyl, n-C14:1)  (cytosol)

24. Phosphatidylserine decarboxylase (n-C14:1)
   H+ + Phosphatidylserine (ditetradec-7-enoyl, n-C14:1) => CO2 + Phosphatidylethanolamine (ditetradec-7-enoyl, n-C14:1)  (cytosol)

25. Acyl-(acyl carrier protein):phosphate acyltransferase (C16:0)
   H+ + Palmitoyl-ACP (n-C16:0ACP) + Phosphate => Acyl carrier protein + Hexadecanoyl-phosphate (n-C16:0)  (cytosol)
   Genes: WP_187429214.1 or WP_187431691.1 or (WP_187429214.1 and WP_187431691.1)

26. Acyl-phosphate:glycerol-3-phosphate acyltransferase (C16:0)
   Glycerol 3-phosphate + Hexadecanoyl-phosphate (n-C16:0) => 1-hexadecanoyl-sn-glycerol 3-phosphate + H+ + Phosphate  (cytosol)
   Genes: WP_187431330.1

27. 1-hexadecanoyl-sn-glycerol 3-phosphate O-acyltransferase (n-C16:0), EC 2.3.1.51
   1-hexadecanoyl-sn-glycerol 3-phosphate + Palmitoyl-ACP (n-C16:0ACP) => Acyl carrier protein + 1,2-dihexadecanoyl-sn-glycerol 3-phosphate  (cytosol)
   Genes: WP_187430760.1 or WP_187430902.1

28. CDP-diacylglycerol synthetase (n-C16:0), EC 2.7.7.41
   CTP + H+ + 1,2-dihexadecanoyl-sn-glycerol 3-phosphate => CDP-1,2-dihexadecanoylglycerol + Diphosphate  (cytosol)
   Genes: WP_187430057.1

29. Phosphatidylglycerol synthase (n-C16:0), EC 2.7.8.5
   CDP-1,2-dihexadecanoylglycerol + Glycerol 3-phosphate => CMP + H+ + Phosphatidylglycerophosphate (dihexadecanoyl, n-C16:0)  (cytosol)
   Genes: WP_187431069.1

30. Phosphatidylglycerol phosphate phosphatase (n-C16:0), EC 3.1.3.27
   H2O + Phosphatidylglycerophosphate (dihexadecanoyl, n-C16:0) => Phosphatidylglycerol (dihexadecanoyl, n-C16:0) + Phosphate  (cytosol)
   Genes: WP_187431875.1

31. Phosphatidylserine syntase (n-C16:0), EC 2.7.8.8
   CDP-1,2-dihexadecanoylglycerol + L-Serine => CMP + H+ + Phosphatidylserine (dihexadecanoyl, n-C16:0)  (cytosol)
   Genes: WP_187428690.1

32. Phosphatidylserine decarboxylase (n-C16:0), EC 4.1.1.65
   H+ + Phosphatidylserine (dihexadecanoyl, n-C16:0) => CO2 + Phosphatidylethanolamine (dihexadecanoyl, n-C16:0)  (cytosol)
   Genes: WP_187428691.1

33. Acyl-(acyl carrier protein):phosphate acyltransferase (C16:1)
   H+ + Cis-hexadec-9-enoyl-[acyl-carrier protein] (n-C16:1) + Phosphate => Acyl carrier protein + Hexadecanoyl-phosphate (n-C16:1)  (cytosol)
   Genes: WP_187429214.1 or WP_187431691.1 or (WP_187429214.1 and WP_187431691.1)

34. Acyl-phosphate:glycerol-3-phosphate acyltransferase (C16:1)
   Glycerol 3-phosphate + Hexadecanoyl-phosphate (n-C16:1) => 1-hexadec-9-enoyl-sn-glycerol 3-phosphate + H+ + Phosphate  (cytosol)
   Genes: WP_187431330.1

35. 1-hexadec-7-enoyl-sn-glycerol 3-phosphate O-acyltransferase (n-C16:1), EC 2.3.1.51
   1-hexadec-9-enoyl-sn-glycerol 3-phosphate + Cis-hexadec-9-enoyl-[acyl-carrier protein] (n-C16:1) => Acyl carrier protein + 1,2-dihexadec-9-enoyl-sn-glycerol 3-phosphate  (cytosol)
   Genes: WP_187430760.1 or WP_187430902.1

36. CDP-diacylglycerol synthetase (n-C16:1), EC 2.7.7.41
   CTP + H+ + 1,2-dihexadec-9-enoyl-sn-glycerol 3-phosphate => CDP-1,2-dihexadec-9-enoylglycerol + Diphosphate  (cytosol)
   Genes: WP_187430057.1

37. Phosphatidylglycerol synthase (n-C16:1), EC 2.7.8.5
   CDP-1,2-dihexadec-9-enoylglycerol + Glycerol 3-phosphate => CMP + H+ + Phosphatidylglycerophosphate (dihexadec-9-enoyl, n-C16:1)  (cytosol)
   Genes: WP_187431069.1

38. Phosphatidylglycerol phosphate phosphatase (n-C16:1), EC 3.1.3.27
   H2O + Phosphatidylglycerophosphate (dihexadec-9-enoyl, n-C16:1) => Phosphatidylglycerol (dihexadec-9-enoyl, n-C16:1) + Phosphate  (cytosol)
   Genes: WP_187431875.1

39. Phosphatidylserine syntase (n-C16:1), EC 2.7.8.8
   CDP-1,2-dihexadec-9-enoylglycerol + L-Serine => CMP + H+ + Phosphatidylserine (dihexadec-9-enoyl, n-C16:1)  (cytosol)

40. Phosphatidylserine decarboxylase (n-C16:1), EC 4.1.1.65
   H+ + Phosphatidylserine (dihexadec-9-enoyl, n-C16:1) => CO2 + Phosphatidylethanolamine (dihexadec-9enoyl, n-C16:1)  (cytosol)

41. Acyl-(acyl carrier protein):phosphate acyltransferase (C18:0)
   H+ + Octadecanoyl-ACP (n-C18:0ACP) + Phosphate => Acyl carrier protein + Octadecanoyl-phosphate (n-C18:0)  (cytosol)
   Genes: WP_187429214.1 or WP_187431691.1 or (WP_187429214.1 and WP_187431691.1)

42. Acyl-phosphate:glycerol-3-phosphate acyltransferase (C18:0)
   Glycerol 3-phosphate + Octadecanoyl-phosphate (n-C18:0) => 1-octadecanoyl-sn-glycerol 3-phosphate + H+ + Phosphate  (cytosol)
   Genes: WP_187431330.1

43. 1-octadecanoyl-sn-glycerol 3-phosphate O-acyltransferase (n-C18:0), EC 2.3.1.51
   1-octadecanoyl-sn-glycerol 3-phosphate + Octadecanoyl-ACP (n-C18:0ACP) => Acyl carrier protein + 1,2-dioctadecanoyl-sn-glycerol 3-phosphate  (cytosol)
   Genes: WP_187430760.1 or WP_187430902.1

44. CDP-diacylglycerol synthetase (n-C18:0), EC 2.7.7.41
   CTP + H+ + 1,2-dioctadecanoyl-sn-glycerol 3-phosphate => CDP-1,2-dioctadecanoylglycerol + Diphosphate  (cytosol)
   Genes: WP_187430057.1

45. Phosphatidylglycerol synthase (n-C18:0), EC 2.7.8.5
   CDP-1,2-dioctadecanoylglycerol + Glycerol 3-phosphate => CMP + H+ + Phosphatidylglycerophosphate (dioctadecanoyl, n-C18:0)  (cytosol)
   Genes: WP_187431069.1

46. Phosphatidylglycerol phosphate phosphatase (n-C18:0), EC 3.1.3.27
   H2O + Phosphatidylglycerophosphate (dioctadecanoyl, n-C18:0) => Phosphatidylglycerol (dioctadecanoyl, n-C18:0) + Phosphate  (cytosol)
   Genes: WP_187431875.1

47. Phosphatidylserine syntase (n-C18:0), EC 2.7.8.8
   CDP-1,2-dioctadecanoylglycerol + L-Serine => CMP + H+ + Phosphatidylserine (dioctadecanoyl, n-C18:0)  (cytosol)
   Genes: WP_187428690.1

48. Phosphatidylserine decarboxylase (n-C18:0), EC 4.1.1.65
   H+ + Phosphatidylserine (dioctadecanoyl, n-C18:0) => CO2 + Phosphatidylethanolamine (dioctadecanoyl, n-C18:0)  (cytosol)
   Genes: WP_187428691.1

49. Acyl-(acyl carrier protein):phosphate acyltransferase (C18:1)
   H+ + Cis-octadec-11-enoyl-[acyl-carrier protein] (n-C18:1) + Phosphate => Acyl carrier protein + Octadecanoyl-phosphate (n-C18:1)  (cytosol)
   Genes: WP_187429214.1 or WP_187431691.1 or (WP_187429214.1 and WP_187431691.1)

50. Acyl-phosphate:glycerol-3-phosphate acyltransferase (C18:1)
   Glycerol 3-phosphate + Octadecanoyl-phosphate (n-C18:1) => 1-octadec-11-enoyl-sn-glycerol 3-phosphate + H+ + Phosphate  (cytosol)
   Genes: WP_187431330.1

51. 1-octadec-7-enoyl-sn-glycerol 3-phosphate O-acyltransferase (n-C18:1), EC 2.3.1.51
   1-octadec-11-enoyl-sn-glycerol 3-phosphate + Cis-octadec-11-enoyl-[acyl-carrier protein] (n-C18:1) => Acyl carrier protein + 1,2-dioctadec-11-enoyl-sn-glycerol 3-phosphate  (cytosol)
   Genes: WP_187430760.1 or WP_187430902.1

52. CDP-diacylglycerol synthetase (n-C18:1), EC 2.7.7.41
   CTP + H+ + 1,2-dioctadec-11-enoyl-sn-glycerol 3-phosphate => CDP-1,2-dioctadec-11-enoylglycerol + Diphosphate  (cytosol)
   Genes: WP_187430057.1

53. Phosphatidylglycerol synthase (n-C18:1), EC 2.7.8.5
   CDP-1,2-dioctadec-11-enoylglycerol + Glycerol 3-phosphate => CMP + H+ + Phosphatidylglycerophosphate (dioctadec-11-enoyl, n-C18:1)  (cytosol)
   Genes: WP_187431069.1

54. Phosphatidylglycerol phosphate phosphatase (n-C18:1), EC 3.1.3.27
   H2O + Phosphatidylglycerophosphate (dioctadec-11-enoyl, n-C18:1) => Phosphatidylglycerol (dioctadec-11-enoyl, n-C18:1) + Phosphate  (cytosol)
   Genes: WP_187431875.1

55. Phosphatidylserine syntase (n-C18:1), EC 2.7.8.8
   CDP-1,2-dioctadec-11-enoylglycerol + L-Serine => CMP + H+ + Phosphatidylserine (dioctadec-11-enoyl, n-C18:1)  (cytosol)

56. Phosphatidylserine decarboxylase (n-C18:1), EC 4.1.1.65
   H+ + Phosphatidylserine (dioctadec-11-enoyl, n-C18:1) => CO2 + Phosphatidylethanolamine (dioctadec-11-enoyl, n-C18:1)  (cytosol)

57. Diacylglycerol kinase (n-C18:1)
   1,2-Diacyl-sn-glycerol (dioctadec-11-enoyl, n-C18:1) + ATP => ADP + H+ + 1,2-dioctadec-11-enoyl-sn-glycerol 3-phosphate  (cytosol)

58. Glycerophosphodiester phosphodiesterase (Glycerophosphocholine), EC 3.1.4.46
   Sn-Glycero-3-phosphocholine + H2O => Choline + Glycerol 3-phosphate + H+  (cytosol)
   Genes: WP_187428064.1 or WP_187429714.1

59. Glycerol-3-phosphate acyltransferase (C12:0), EC 2.3.1.15
   Dodecanoyl-ACP (n-C12:0ACP) + Glycerol 3-phosphate => 1-dodecanoyl-sn-glycerol 3-phosphate + Acyl carrier protein  (cytosol)
   Genes: WP_187429214.1 or WP_187430500.1 or (WP_187429214.1 and WP_187430500.1)

60. Glycerol-3-phosphate acyltransferase (C14:0), EC 2.3.1.15
   Glycerol 3-phosphate + Myristoyl-ACP (n-C14:0ACP) => 1-tetradecanoyl-sn-glycerol 3-phosphate + Acyl carrier protein  (cytosol)
   Genes: WP_187429214.1 or WP_187430500.1 or (WP_187429214.1 and WP_187430500.1)

61. Glycerol-3-phosphate acyltransferase (C14:1), EC 2.3.1.15
   Glycerol 3-phosphate + Cis-tetradec-7-enoyl-[acyl-carrier protein] (n-C14:1) => 1-tetradec-7-enoyl-sn-glycerol 3-phosphate + Acyl carrier protein  (cytosol)
   Genes: WP_187429214.1 or WP_187430500.1 or (WP_187429214.1 and WP_187430500.1)

62. Glycerol-3-phosphate acyltransferase (C16:0), EC 2.3.1.15
   Glycerol 3-phosphate + Palmitoyl-ACP (n-C16:0ACP) => 1-hexadecanoyl-sn-glycerol 3-phosphate + Acyl carrier protein  (cytosol)
   Genes: WP_187429214.1 or WP_187430500.1 or WP_187430923.1 or WP_187431330.1 or (WP_187429214.1 and WP_187430500.1)

63. Glycerol-3-phosphate acyltransferase (C16:1), EC 2.3.1.15
   Glycerol 3-phosphate + Cis-hexadec-9-enoyl-[acyl-carrier protein] (n-C16:1) => 1-hexadec-9-enoyl-sn-glycerol 3-phosphate + Acyl carrier protein  (cytosol)
   Genes: WP_187429214.1 or WP_187430500.1 or WP_187430923.1 or WP_187431330.1 or (WP_187429214.1 and WP_187430500.1)

64. Glycerol-3-phosphate acyltransferase (C18:0), EC 2.3.1.15
   Glycerol 3-phosphate + Octadecanoyl-ACP (n-C18:0ACP) => 1-octadecanoyl-sn-glycerol 3-phosphate + Acyl carrier protein  (cytosol)
   Genes: WP_187429214.1 or WP_187430500.1 or WP_187430923.1 or WP_187431330.1 or (WP_187429214.1 and WP_187430500.1)

65. Glycerol-3-phosphate acyltransferase (C18:1), EC 2.3.1.15
   Glycerol 3-phosphate + Cis-octadec-11-enoyl-[acyl-carrier protein] (n-C18:1) => 1-octadec-11-enoyl-sn-glycerol 3-phosphate + Acyl carrier protein  (cytosol)
   Genes: WP_187429214.1 or WP_187430500.1 or WP_187430923.1 or WP_187431330.1 or (WP_187429214.1 and WP_187430500.1)

66. Glycerol-3-phosphate dehydrogenase (NAD), EC 1.1.1.94
   Glycerol 3-phosphate + NAD+ <=> Dihydroxyacetone phosphate + H+ + NADH  (cytosol)
   Genes: WP_187428504.1 or WP_187430362.1

67. Glycerol-3-phosphate dehydrogenase (NADP), EC 1.1.1.94
   Dihydroxyacetone phosphate + H+ + NADPH => Glycerol 3-phosphate + NADP+  (cytosol)
   Genes: WP_187428504.1

68. Glycerophosphodiester phosphodiesterase (Glycerophosphoserine), EC 3.1.4.46
   Glycerophosphoserine + H2O => Glycerol 3-phosphate + H+ + L-Serine  (cytosol)
   Genes: WP_187428064.1 or WP_187429714.1

69. Glycerophosphodiester phosphodiesterase (Glycerophosphoinositol), EC 3.1.4.44
   Sn-Glycero-3-phospho-1-inositol + H2O => Glycerol 3-phosphate + H+ + Myo-Inositol  (cytosol)
   Genes: WP_187428064.1 or WP_187429714.1

70. Lysophospholipase L2 (2-acylglycerophosphoethanolamine, n-C12:0)
   2-Acyl-sn-glycero-3-phosphoethanolamine (n-C12:0) + H2O => Dodecanoate (n-C12:0) + Sn-Glycero-3-phosphoethanolamine + H+  (cytosol)
   Genes: WP_187429628.1

71. Glycerophosphodiester phosphodiesterase (Glycerophosphoethanolamine), EC 3.1.4.46
   Sn-Glycero-3-phosphoethanolamine + H2O => Ethanolamine + Glycerol 3-phosphate + H+  (cytosol)
   Genes: WP_187428064.1 or WP_187429714.1

72. Lysophospholipase L2 (2-acylglycerophosphoethanolamine, n-C14:0)
   2-Acyl-sn-glycero-3-phosphoethanolamine (n-C14:0) + H2O => Sn-Glycero-3-phosphoethanolamine + H+ + Tetradecanoate (n-C14:0)  (cytosol)
   Genes: WP_187429628.1

73. Lysophospholipase L2 (2-acylglycerophosphoethanolamine, n-C14:1)
   2-Acyl-sn-glycero-3-phosphoethanolamine (n-C14:1) + H2O => Sn-Glycero-3-phosphoethanolamine + H+ + Tetradecenoate (n-C14:1)  (cytosol)
   Genes: WP_187429628.1

74. Lysophospholipase L2 (2-acylglycerophosphoethanolamine, n-C16:0), EC 3.1.1.5
   2-Acyl-sn-glycero-3-phosphoethanolamine (n-C16:0) + H2O => Sn-Glycero-3-phosphoethanolamine + H+ + Hexadecanoate (n-C16:0)  (cytosol)
   Genes: WP_187429628.1

75. Lysophospholipase L2 (2-acylglycerophosphoethanolamine, n-C16:1)
   2-Acyl-sn-glycero-3-phosphoethanolamine (n-C16:1) + H2O => Sn-Glycero-3-phosphoethanolamine + H+ + Hexadecenoate (n-C16:1)  (cytosol)
   Genes: WP_187429628.1

76. Lysophospholipase L2 (2-acylglycerophosphoethanolamine, n-C18:0), EC 3.1.1.5
   2-Acyl-sn-glycero-3-phosphoethanolamine (n-C18:0) + H2O => Sn-Glycero-3-phosphoethanolamine + H+ + Octadecanoate (n-C18:0)  (cytosol)
   Genes: WP_187429628.1

77. Lysophospholipase L2 (2-acylglycerophosphoethanolamine, n-C18:1)
   2-Acyl-sn-glycero-3-phosphoethanolamine (n-C18:1) + H2O => Sn-Glycero-3-phosphoethanolamine + H+ + Octadecenoate (n-C18:1)  (cytosol)
   Genes: WP_187429628.1

78. Lysophospholipase L2 (2-acylglycerophosphoglycerol, n-C12:0)
   2-Acyl-sn-glycero-3-phosphoglycerol (n-C12:0) + H2O => Dodecanoate (n-C12:0) + Glycerophosphoglycerol + H+  (cytosol)
   Genes: WP_187429628.1

79. Glycerophosphodiester phosphodiesterase (Glycerophosphoglycerol), EC 3.1.4.46
   Glycerophosphoglycerol + H2O => Glycerol + Glycerol 3-phosphate + H+  (cytosol)
   Genes: WP_187428064.1 or WP_187429714.1

80. Lysophospholipase L2 (2-acylglycerophosphoglycerol, n-C14:0)
   2-Acyl-sn-glycero-3-phosphoglycerol (n-C14:0) + H2O => Glycerophosphoglycerol + H+ + Tetradecanoate (n-C14:0)  (cytosol)
   Genes: WP_187429628.1

81. Lysophospholipase L2 (2-acylglycerophosphoglycerol, n-C14:1)
   2-Acyl-sn-glycero-3-phosphoglycerol (n-C14:1) + H2O => Glycerophosphoglycerol + H+ + Tetradecenoate (n-C14:1)  (cytosol)
   Genes: WP_187429628.1

82. Lysophospholipase L2 (2-acylglycerophosphoglycerol, n-C16:0)
   2-Acyl-sn-glycero-3-phosphoglycerol (n-C16:0) + H2O => Glycerophosphoglycerol + H+ + Hexadecanoate (n-C16:0)  (cytosol)
   Genes: WP_187429628.1

83. Lysophospholipase L2 (2-acylglycerophosphoglycerol, n-C16:1)
   2-Acyl-sn-glycero-3-phosphoglycerol (n-C16:1) + H2O => Glycerophosphoglycerol + H+ + Hexadecenoate (n-C16:1)  (cytosol)
   Genes: WP_187429628.1

84. Lysophospholipase L2 (2-acylglycerophosphoglycerol, n-C18:0)
   2-Acyl-sn-glycero-3-phosphoglycerol (n-C18:0) + H2O => Glycerophosphoglycerol + H+ + Octadecanoate (n-C18:0)  (cytosol)
   Genes: WP_187429628.1

85. Lysophospholipase L2 (2-acylglycerophosphoglycerol, n-C18:1)
   2-Acyl-sn-glycero-3-phosphoglycerol (n-C18:1) + H2O => Glycerophosphoglycerol + H+ + Octadecenoate (n-C18:1)  (cytosol)
   Genes: WP_187429628.1

86. Phosphatidylglycerol phosphate phosphatase (periplasm, n-C14:0), EC 3.1.3.27
   H2O + Phosphatidylglycerophosphate (didodecanoyl, n-C12:0) => Phosphatidylglycerol (didodecanoyl, n-C12:0) + Phosphate  (periplasm)
   Genes: WP_187431875.1

87. Phospholipase A1 (phosphatidylglycerol, n-C12:0) (periplasm)
   H2O + Phosphatidylglycerol (didodecanoyl, n-C12:0) => 2-Acyl-sn-glycero-3-phosphoglycerol (n-C12:0) + Dodecanoate (n-C12:0) + H+  (periplasm)

88. Phospholipase A2 (phosphatidylglycerol, n-C12:0) (periplasm)
   H2O + Phosphatidylglycerol (didodecanoyl, n-C12:0) => 1-Acyl-sn-glycero-3-phosphoglycerol (n-C12:0) + Dodecanoate (n-C12:0) + H+  (periplasm)

89. Lysophospholipase L1 (2-acylglycerophosphoglycerol, n-C12:0) (periplasm)
   1-Acyl-sn-glycero-3-phosphoglycerol (n-C12:0) + H2O => Dodecanoate (n-C12:0) + Glycerophosphoglycerol + H+  (periplasm)
   Genes: WP_187428983.1

90. Phosphatidylglycerol phosphate phosphatase (periplasm, n-C14:0)
   H2O + Phosphatidylglycerophosphate (ditetradecanoyl, n-C14:0) => Phosphatidylglycerol (ditetradecanoyl, n-C14:0) + Phosphate  (periplasm)
   Genes: WP_187431875.1

91. Phospholipase A1 (phosphatidylglycerol, n-C14:0) (periplasm)
   H2O + Phosphatidylglycerol (ditetradecanoyl, n-C14:0) => 2-Acyl-sn-glycero-3-phosphoglycerol (n-C14:0) + H+ + Tetradecanoate (n-C14:0)  (periplasm)

92. Phospholipase A2 (phosphatidylglycerol, n-C14:0) (periplasm)
   H2O + Phosphatidylglycerol (ditetradecanoyl, n-C14:0) => 1-Acyl-sn-glycero-3-phosphoglycerol (n-C14:0) + H+ + Tetradecanoate (n-C14:0)  (periplasm)

93. Lysophospholipase L1 (2-acylglycerophosphoglycerol, n-C14:0) (periplasm)
   1-Acyl-sn-glycero-3-phosphoglycerol (n-C14:0) + H2O => Glycerophosphoglycerol + H+ + Tetradecanoate (n-C14:0)  (periplasm)
   Genes: WP_187428983.1

94. Phosphatidylglycerol phosphate phosphatase (periplasm, n-C14:1)
   H2O + Phosphatidylglycerophosphate (ditetradec-7-enoyl, n-C14:1) => Phosphatidylglycerol (ditetradec-7-enoyl, n-C14:1) + Phosphate  (periplasm)
   Genes: WP_187431875.1

95. Phospholipase A1 (phosphatidylglycerol, n-C14:1) (periplasm)
   H2O + Phosphatidylglycerol (ditetradec-7-enoyl, n-C14:1) => 2-Acyl-sn-glycero-3-phosphoglycerol (n-C14:1) + H+ + Tetradecenoate (n-C14:1)  (periplasm)

96. Phospholipase A2 (phosphatidylglycerol, n-C14:1) (periplasm)
   H2O + Phosphatidylglycerol (ditetradec-7-enoyl, n-C14:1) => 1-Acyl-sn-glycero-3-phosphoglycerol (n-C14:1) + H+ + Tetradecenoate (n-C14:1)  (periplasm)

97. Lysophospholipase L1 (2-acylglycerophosphoglycerol, n-C14:1) (periplasm)
   1-Acyl-sn-glycero-3-phosphoglycerol (n-C14:1) + H2O => Glycerophosphoglycerol + H+ + Tetradecenoate (n-C14:1)  (periplasm)
   Genes: WP_187428983.1

98. Phosphatidylglycerol phosphate phosphatase (periplasm, n-C16:0), EC 3.1.3.27
   H2O + Phosphatidylglycerophosphate (dihexadecanoyl, n-C16:0) => Phosphatidylglycerol (dihexadecanoyl, n-C16:0) + Phosphate  (periplasm)
   Genes: WP_187431875.1

99. Phospholipase A1 (phosphatidylglycerol, n-C16:0) (periplasm)
   H2O + Phosphatidylglycerol (dihexadecanoyl, n-C16:0) => 2-Acyl-sn-glycero-3-phosphoglycerol (n-C16:0) + H+ + Hexadecanoate (n-C16:0)  (periplasm)

100. Phospholipase A2 (phosphatidylglycerol, n-C16:0) (periplasm)
   H2O + Phosphatidylglycerol (dihexadecanoyl, n-C16:0) => 1-Acyl-sn-glycero-3-phosphoglycerol (n-C16:0) + H+ + Hexadecanoate (n-C16:0)  (periplasm)

101. Lysophospholipase L1 (2-acylglycerophosphoglycerol, n-C16:0) (periplasm)
   1-Acyl-sn-glycero-3-phosphoglycerol (n-C16:0) + H2O => Glycerophosphoglycerol + H+ + Hexadecanoate (n-C16:0)  (periplasm)
   Genes: WP_187428983.1

102. Phosphatidylglycerol phosphate phosphatase (periplasm, n-C16:1), EC 3.1.3.27
   H2O + Phosphatidylglycerophosphate (dihexadec-9-enoyl, n-C16:1) => Phosphatidylglycerol (dihexadec-9-enoyl, n-C16:1) + Phosphate  (periplasm)
   Genes: WP_187431875.1

103. Phospholipase A1 (phosphatidylglycerol, n-C16:1) (periplasm)
   H2O + Phosphatidylglycerol (dihexadec-9-enoyl, n-C16:1) => 2-Acyl-sn-glycero-3-phosphoglycerol (n-C16:1) + H+ + Hexadecenoate (n-C16:1)  (periplasm)

104. Phospholipase A2 (phosphatidylglycerol, n-C16:1) (periplasm)
   H2O + Phosphatidylglycerol (dihexadec-9-enoyl, n-C16:1) => 1-Acyl-sn-glycero-3-phosphoglycerol (n-C16:1) + H+ + Hexadecenoate (n-C16:1)  (periplasm)

105. Lysophospholipase L1 (2-acylglycerophosphoglycerol, n-C16:1) (periplasm)
   1-Acyl-sn-glycero-3-phosphoglycerol (n-C16:1) + H2O => Glycerophosphoglycerol + H+ + Hexadecenoate (n-C16:1)  (periplasm)
   Genes: WP_187428983.1

106. Phosphatidylglycerol phosphate phosphatase (periplasm, n-C18:0), EC 3.1.3.27
   H2O + Phosphatidylglycerophosphate (dioctadecanoyl, n-C18:0) => Phosphatidylglycerol (dioctadecanoyl, n-C18:0) + Phosphate  (periplasm)
   Genes: WP_187431875.1

107. Phospholipase A1 (phosphatidylglycerol, n-C18:0) (periplasm)
   H2O + Phosphatidylglycerol (dioctadecanoyl, n-C18:0) => 2-Acyl-sn-glycero-3-phosphoglycerol (n-C18:0) + H+ + Octadecanoate (n-C18:0)  (periplasm)

108. Phospholipase A2 (phosphatidylglycerol, n-C18:0) (periplasm)
   H2O + Phosphatidylglycerol (dioctadecanoyl, n-C18:0) => 1-Acyl-sn-glycero-3-phosphoglycerol (n-C18:0) + H+ + Octadecanoate (n-C18:0)  (periplasm)

109. Lysophospholipase L1 (2-acylglycerophosphoglycerol, n-C18:0) (periplasm)
   1-Acyl-sn-glycero-3-phosphoglycerol (n-C18:0) + H2O => Glycerophosphoglycerol + H+ + Octadecanoate (n-C18:0)  (periplasm)
   Genes: WP_187428983.1

110. Phosphatidylglycerol phosphate phosphatase (periplasm, n-C18:1), EC 3.1.3.27
   H2O + Phosphatidylglycerophosphate (dioctadec-11-enoyl, n-C18:1) => Phosphatidylglycerol (dioctadec-11-enoyl, n-C18:1) + Phosphate  (periplasm)
   Genes: WP_187431875.1

111. Phospholipase A1 (phosphatidylglycerol, n-C18:1) (periplasm)
   H2O + Phosphatidylglycerol (dioctadec-11-enoyl, n-C18:1) => 2-Acyl-sn-glycero-3-phosphoglycerol (n-C18:1) + H+ + Octadecenoate (n-C18:1)  (periplasm)

112. Phospholipase A2 (phosphatidylglycerol, n-C18:1) (periplasm)
   H2O + Phosphatidylglycerol (dioctadec-11-enoyl, n-C18:1) => 1-Acyl-sn-glycero-3-phosphoglycerol (n-C18:1) + H+ + Octadecenoate (n-C18:1)  (periplasm)

113. Lysophospholipase L1 (2-acylglycerophosphoglycerol, n-C18:1) (periplasm)
   1-Acyl-sn-glycero-3-phosphoglycerol (n-C18:1) + H2O => Glycerophosphoglycerol + H+ + Octadecenoate (n-C18:1)  (periplasm)
   Genes: WP_187428983.1

114. Phospholipase A1 (phosphatidylethanolamine, n-C12:0) (periplasm)
   H2O + Phosphatidylethanolamine (didodecanoyl, n-C12:0) => 2-Acyl-sn-glycero-3-phosphoethanolamine (n-C12:0) + Dodecanoate (n-C12:0) + H+  (periplasm)

115. Phospholipase A1 (phosphatidylethanolamine, n-C14:0) (periplasm)
   H2O + Phosphatidylethanolamine (ditetradecanoyl, n-C14:0) => 2-Acyl-sn-glycero-3-phosphoethanolamine (n-C14:0) + H+ + Tetradecanoate (n-C14:0)  (periplasm)

116. Phospholipase A1 (phosphatidylethanolamine, n-C14:1) (periplasm)
   H2O + Phosphatidylethanolamine (ditetradec-7-enoyl, n-C14:1) => 2-Acyl-sn-glycero-3-phosphoethanolamine (n-C14:1) + H+ + Tetradecenoate (n-C14:1)  (periplasm)

117. Phospholipase A1 (phosphatidylethanolamine, n-C16:1) (periplasm)
   H2O + Phosphatidylethanolamine (dihexadec-9enoyl, n-C16:1) => 2-Acyl-sn-glycero-3-phosphoethanolamine (n-C16:1) + H+ + Hexadecenoate (n-C16:1)  (periplasm)

118. Phospholipase A1 (phosphatidylethanolamine, n-C18:0) (periplasm), EC 3.1.1.32
   H2O + Phosphatidylethanolamine (dioctadecanoyl, n-C18:0) => 2-Acyl-sn-glycero-3-phosphoethanolamine (n-C18:0) + H+ + Octadecanoate (n-C18:0)  (periplasm)

119. Phospholipase A1 (phosphatidylethanolamine, n-C18:1) (periplasm)
   H2O + Phosphatidylethanolamine (dioctadec-11-enoyl, n-C18:1) => 2-Acyl-sn-glycero-3-phosphoethanolamine (n-C18:1) + H+ + Octadecenoate (n-C18:1)  (periplasm)

120. Phospholipase A2 (phosphatidate, n-C12:0) (periplasm), EC 3.1.1.4
   H2O + 1,2-didodecanoyl-sn-glycerol 3-phosphate => 1-dodecanoyl-sn-glycerol 3-phosphate + Dodecanoate (n-C12:0) + H+  (periplasm)

121. Lysophospholipase L1 (2-acylglycerophosphotidate, n-C12:0) (periplasm), EC 3.1.1.5
   1-dodecanoyl-sn-glycerol 3-phosphate + H2O => Dodecanoate (n-C12:0) + Glycerol 3-phosphate + H+  (periplasm)
   Genes: WP_187428983.1

122. Phospholipase A2 (phosphatidate, n-C14:0) (periplasm), EC 3.1.1.4
   H2O + 1,2-ditetradecanoyl-sn-glycerol 3-phosphate => 1-tetradecanoyl-sn-glycerol 3-phosphate + H+ + Tetradecanoate (n-C14:0)  (periplasm)

123. Lysophospholipase L1 (2-acylglycerophosphotidate, n-C14:0) (periplasm), EC 3.1.1.5
   1-tetradecanoyl-sn-glycerol 3-phosphate + H2O => Glycerol 3-phosphate + H+ + Tetradecanoate (n-C14:0)  (periplasm)
   Genes: WP_187428983.1

124. Phospholipase A2 (phosphatidate, n-C14:1) (periplasm), EC 3.1.1.4
   H2O + 1,2-ditetradec-7-enoyl-sn-glycerol 3-phosphate => 1-tetradec-7-enoyl-sn-glycerol 3-phosphate + H+ + Tetradecenoate (n-C14:1)  (periplasm)

125. Lysophospholipase L1 (2-acylglycerophosphotidate, n-C14:1) (periplasm), EC 3.1.1.5
   1-tetradec-7-enoyl-sn-glycerol 3-phosphate + H2O => Glycerol 3-phosphate + H+ + Tetradecenoate (n-C14:1)  (periplasm)
   Genes: WP_187428983.1

126. Phospholipase A2 (phosphatidate, n-C16:0) (periplasm), EC 3.1.1.4
   H2O + 1,2-dihexadecanoyl-sn-glycerol 3-phosphate => 1-hexadecanoyl-sn-glycerol 3-phosphate + H+ + Hexadecanoate (n-C16:0)  (periplasm)

127. Lysophospholipase L1 (2-acylglycerophosphotidate, n-C16:0) (periplasm), EC 3.1.1.5
   1-hexadecanoyl-sn-glycerol 3-phosphate + H2O => Glycerol 3-phosphate + H+ + Hexadecanoate (n-C16:0)  (periplasm)
   Genes: WP_187428983.1

128. Phospholipase A2 (phosphatidate, n-C16:1) (periplasm)
   H2O + 1,2-dihexadec-9-enoyl-sn-glycerol 3-phosphate => 1-hexadec-9-enoyl-sn-glycerol 3-phosphate + H+ + Hexadecenoate (n-C16:1)  (periplasm)

129. Lysophospholipase L1 (2-acylglycerophosphotidate, n-C16:1) (periplasm)
   1-hexadec-9-enoyl-sn-glycerol 3-phosphate + H2O => Glycerol 3-phosphate + H+ + Hexadecenoate (n-C16:1)  (periplasm)
   Genes: WP_187428983.1

130. Phospholipase A2 (phosphatidate, n-C18:0) (periplasm), EC 3.1.1.4
   H2O + 1,2-dioctadecanoyl-sn-glycerol 3-phosphate => 1-octadecanoyl-sn-glycerol 3-phosphate + H+ + Octadecanoate (n-C18:0)  (periplasm)

131. Lysophospholipase L1 (2-acylglycerophosphotidate, n-C18:0) (periplasm), EC 3.1.1.5
   1-octadecanoyl-sn-glycerol 3-phosphate + H2O => Glycerol 3-phosphate + H+ + Octadecanoate (n-C18:0)  (periplasm)
   Genes: WP_187428983.1

132. Phospholipase A2 (phosphatidate, n-C18:1) (periplasm)
   H2O + 1,2-dioctadec-11-enoyl-sn-glycerol 3-phosphate => 1-octadec-11-enoyl-sn-glycerol 3-phosphate + H+ + Octadecenoate (n-C18:1)  (periplasm)

133. Lysophospholipase L1 (2-acylglycerophosphotidate, n-C18:1) (periplasm)
   1-octadec-11-enoyl-sn-glycerol 3-phosphate + H2O => Glycerol 3-phosphate + H+ + Octadecenoate (n-C18:1)  (periplasm)
   Genes: WP_187428983.1

134. Phospholipase A2 (phosphatidylethanolamine, n-C16:0) (periplasm)
   H2O + Phosphatidylethanolamine (dihexadecanoyl, n-C16:0) => 1-Acyl-sn-glycero-3-phosphoethanolamine (n-C16:0) + H+ + Hexadecanoate (n-C16:0)  (periplasm)

135. Lysophospholipase L1 (2-acylglycerophosphoethanolamine, n-C16:0) (periplasm)
   1-Acyl-sn-glycero-3-phosphoethanolamine (n-C16:0) + H2O => Sn-Glycero-3-phosphoethanolamine + H+ + Hexadecanoate (n-C16:0)  (periplasm)
   Genes: WP_187428983.1